# Biosynthesis of amino acids - Nocardioides piscis
KEGG pathway npi01230
Organism: Nocardioides piscis (Prokaryotes > Bacteria > Actinomycetota > Nocardioides)
Derived from the reference map by orthology, which does not show that the pathway is active here.
Class: Pathway map

Valine/isoleucine biosynthesis, pyruvate => valine / 2-oxobutanoate => isoleucine (module M00019, complete in this genome)
(1) Pyruvate => (S)-2-Acetolactate. (S)-2-Acetolactate + CO2 <=> 2 Pyruvate (R00226, EC 2.2.1.6). Catalysed by acetolactate synthase I/II/III large subunit: G7071_18005; acetolactate synthase I/III small subunit: ilvN (G7071_18000).
(2) (S)-2-Acetolactate <=> 3-Hydroxy-3-methyl-2-oxobutanoic acid (R05071, EC 1.1.1.86). Catalysed by ketol-acid reductoisomerase: ilvC (G7071_17995).
(3) 3-Hydroxy-3-methyl-2-oxobutanoic acid => (R)-2,3-Dihydroxy-3-methylbutanoate. (R)-2,3-Dihydroxy-3-methylbutanoate + NADP+ <=> 3-Hydroxy-3-methyl-2-oxobutanoic acid + NADPH + H+ (R04440, EC 1.1.1.86). Catalysed by ketol-acid reductoisomerase: ilvC.
* Alternative to steps 2-3: (S)-2-Acetolactate => (R)-2,3-Dihydroxy-3-methylbutanoate. (R)-2,3-Dihydroxy-3-methylbutanoate + NADP+ <=> (S)-2-Acetolactate + NADPH + H+ (R04439, EC 1.1.1.86). Catalysed by ketol-acid reductoisomerase: ilvC.
(4) (R)-2,3-Dihydroxy-3-methylbutanoate => 3-Methyl-2-oxobutanoic acid. (R)-2,3-Dihydroxy-3-methylbutanoate <=> 3-Methyl-2-oxobutanoic acid + H2O (R04441, EC 4.2.1.9). Catalysed by dihydroxy-acid dehydratase: ilvD (G7071_18025).
(5) 3-Methyl-2-oxobutanoic acid <=> L-Valine. L-Valine + 2-Oxoglutarate <=> 3-Methyl-2-oxobutanoic acid + L-Glutamate (R01214, EC 2.6.1.42). Catalysed by branched-chain amino acid aminotransferase: G7071_13375, G7071_17930.
(6) New starting compound: 2-Oxobutanoate => (S)-2-Aceto-2-hydroxybutanoate. Pyruvate + 2-Oxobutanoate <=> (S)-2-Aceto-2-hydroxybutanoate + CO2 (R08648, EC 2.2.1.6). Catalysed by acetolactate synthase I/II/III large subunit: G7071_18005; acetolactate synthase I/III small subunit: ilvN.
(7) (S)-2-Aceto-2-hydroxybutanoate <=> (R)-3-Hydroxy-3-methyl-2-oxopentanoate (R05069, EC 1.1.1.86). Catalysed by ketol-acid reductoisomerase: ilvC.
(8) (R)-3-Hydroxy-3-methyl-2-oxopentanoate => (R)-2,3-Dihydroxy-3-methylpentanoate. (R)-2,3-Dihydroxy-3-methylpentanoate + NADP+ <=> (R)-3-Hydroxy-3-methyl-2-oxopentanoate + NADPH + H+ (R05068, EC 1.1.1.86). Catalysed by ketol-acid reductoisomerase: ilvC.
(9) (R)-2,3-Dihydroxy-3-methylpentanoate => (S)-3-Methyl-2-oxopentanoic acid. (R)-2,3-Dihydroxy-3-methylpentanoate <=> (S)-3-Methyl-2-oxopentanoic acid + H2O (R05070, EC 4.2.1.9). Catalysed by dihydroxy-acid dehydratase: ilvD.
(10) (S)-3-Methyl-2-oxopentanoic acid <=> L-Isoleucine. L-Isoleucine + 2-Oxoglutarate <=> (S)-3-Methyl-2-oxopentanoic acid + L-Glutamate (R02199, EC 2.6.1.42). Catalysed by branched-chain amino acid aminotransferase: G7071_13375, G7071_17930.

Histidine biosynthesis, PRPP => histidine (module M00026, complete in this genome)
(1) 5-Phospho-alpha-D-ribose 1-diphosphate => 1-(5-Phospho-D-ribosyl)-ATP. 1-(5-Phospho-D-ribosyl)-ATP + Diphosphate <=> ATP + 5-Phospho-alpha-D-ribose 1-diphosphate (R01071, EC 2.4.2.17). Catalysed by ATP phosphoribosyltransferase: G7071_14170.
(2) 1-(5-Phospho-D-ribosyl)-ATP => Phosphoribosyl-AMP. 1-(5-Phospho-D-ribosyl)-ATP + H2O <=> Phosphoribosyl-AMP + Diphosphate (R04035, EC 3.6.1.31). Catalysed by phosphoribosyl-ATP pyrophosphohydrolase: G7071_14165.
(3) Phosphoribosyl-AMP => 5-(5-Phospho-D-ribosylaminoformimino)-1-(5-phosphoribosyl)-imidazole-4-carboxamide. Phosphoribosyl-AMP + H2O <=> 5-(5-Phospho-D-ribosylaminoformimino)-1-(5-phosphoribosyl)-imidazole-4-carboxamide (R04037, EC 3.5.4.19). Catalysed by phosphoribosyl-AMP cyclohydrolase: hisI (G7071_13380).
(4) 5-(5-Phospho-D-ribosylaminoformimino)-1-(5-phosphoribosyl)-imidazole-4-carboxamide <=> N-(5'-Phospho-D-1'-ribulosylformimino)-5-amino-1-(5''-phospho-D-ribosyl)-4-imidazolecarboxamide (R04640, EC 5.3.1.16). Catalysed by phosphoribosyl isomerase A: priA (G7071_16580).
(5) N-(5'-Phospho-D-1'-ribulosylformimino)-5-amino-1-(5''-phospho-D-ribosyl)-4-imidazolecarboxamide => D-erythro-1-(Imidazol-4-yl)glycerol 3-phosphate. N-(5'-Phospho-D-1'-ribulosylformimino)-5-amino-1-(5''-phospho-D-ribosyl)-4-imidazolecarboxamide + L-Glutamine <=> D-erythro-1-(Imidazol-4-yl)glycerol 3-phosphate + 1-(5'-Phosphoribosyl)-5-amino-4-imidazolecarboxamide + L-Glutamate (R04558, EC 4.3.2.10). Catalysed by imidazole glycerol-phosphate synthase subunit HisF: hisF (G7071_16575); imidazole glycerol-phosphate synthase subunit HisH: hisH (G7071_16610).
(6) D-erythro-1-(Imidazol-4-yl)glycerol 3-phosphate => 3-(Imidazol-4-yl)-2-oxopropyl phosphate. D-erythro-1-(Imidazol-4-yl)glycerol 3-phosphate <=> 3-(Imidazol-4-yl)-2-oxopropyl phosphate + H2O (R03457, EC 4.2.1.19). Catalysed by imidazoleglycerol-phosphate dehydratase: hisB (G7071_16615).
(7) 3-(Imidazol-4-yl)-2-oxopropyl phosphate => L-Histidinol phosphate. L-Histidinol phosphate + 2-Oxoglutarate <=> 3-(Imidazol-4-yl)-2-oxopropyl phosphate + L-Glutamate (R03243, EC 2.6.1.9). Catalysed by histidinol-phosphate aminotransferase: hisC (G7071_06065), G7071_16620.
(8) L-Histidinol phosphate => L-Histidinol. L-Histidinol phosphate + H2O <=> L-Histidinol + Orthophosphate (R03013, EC 3.1.3.15). Catalysed by histidinol-phosphatase: hisN (G7071_10865).
(9) L-Histidinol => L-Histidinal. L-Histidinol + NAD+ <=> L-Histidinal + NADH + H+ (R03012, EC 1.1.1.23). Catalysed by histidinol dehydrogenase: hisD (G7071_16625).
(10) L-Histidinal => L-Histidine. L-Histidinal + H2O + NAD+ <=> L-Histidine + NADH + H+ (R01163, EC 1.1.1.23). Catalysed by histidinol dehydrogenase: hisD.

Glycolysis, core module involving three-carbon compounds (module M00002, complete in this genome)
(1) Glycerone phosphate <=> D-Glyceraldehyde 3-phosphate. D-Glyceraldehyde 3-phosphate <=> Glycerone phosphate (R01015, EC 5.3.1.1). Catalysed by triosephosphate isomerase (TIM): G7071_15550.
(2) D-Glyceraldehyde 3-phosphate <=> 3-Phospho-D-glyceroyl phosphate. D-Glyceraldehyde 3-phosphate + Orthophosphate + NAD+ <=> 3-Phospho-D-glyceroyl phosphate + NADH + H+ (R01061, EC 1.2.1.12). Catalysed by glyceraldehyde 3-phosphate dehydrogenase (phosphorylating): gap (G7071_15560).
(3) 3-Phospho-D-glyceroyl phosphate <=> 3-Phospho-D-glycerate. ATP + 3-Phospho-D-glycerate <=> ADP + 3-Phospho-D-glyceroyl phosphate (R01512, EC 2.7.2.3). Catalysed by phosphoglycerate kinase: G7071_15555.
(4) 3-Phospho-D-glycerate <=> 2-Phospho-D-glycerate. 2-Phospho-D-glycerate <=> 3-Phospho-D-glycerate (R01518, EC 5.4.2.11). Catalysed by 2,3-bisphosphoglycerate-dependent phosphoglycerate mutase: G7071_07455; 2,3-bisphosphoglycerate-dependent phosphoglycerate mutase: G7071_10165, G7071_14525.
(5) 2-Phospho-D-glycerate <=> Phosphoenolpyruvate. 2-Phospho-D-glycerate <=> Phosphoenolpyruvate + H2O (R00658, EC 4.2.1.11). Catalysed by enolase 1/2/3: eno (G7071_01185).
(6) Phosphoenolpyruvate => Pyruvate. ATP + Pyruvate <=> ADP + Phosphoenolpyruvate (R00200, EC 2.7.1.40). Catalysed by pyruvate kinase: pyk (G7071_13435).

Ornithine biosynthesis, glutamate => ornithine (module M00028, complete in this genome)
(1) L-Glutamate => N-Acetyl-L-glutamate. Acetyl-CoA + L-Glutamate <=> CoA + N-Acetyl-L-glutamate (R00259, EC 2.3.1.1). Catalysed by glutamate N-acetyltransferase / amino-acid N-acetyltransferase: argJ (G7071_14275); N-acetylglutamate synthase: G7071_00610.
(2) N-Acetyl-L-glutamate => N-Acetyl-L-glutamate 5-phosphate. ATP + N-Acetyl-L-glutamate <=> ADP + N-Acetyl-L-glutamate 5-phosphate (R02649, EC 2.7.2.8). Catalysed by acetylglutamate kinase: argB (G7071_14280).
(3) N-Acetyl-L-glutamate 5-phosphate => N-Acetyl-L-glutamate 5-semialdehyde. N-Acetyl-L-glutamate 5-semialdehyde + Orthophosphate + NADP+ <=> N-Acetyl-L-glutamate 5-phosphate + NADPH + H+ (R03443, EC 1.2.1.38). Catalysed by N-acetyl-gamma-glutamyl-phosphate reductase: G7071_14265.
(4) N-Acetyl-L-glutamate 5-semialdehyde => N-Acetylornithine. N-Acetylornithine + 2-Oxoglutarate <=> N-Acetyl-L-glutamate 5-semialdehyde + L-Glutamate (R02283, EC 2.6.1.11). Catalysed by acetylornithine/N-succinyldiaminopimelate aminotransferase: G7071_14285.
(5) N-Acetylornithine => L-Ornithine. N-Acetylornithine + L-Glutamate <=> L-Ornithine + N-Acetyl-L-glutamate (R02282, EC 2.3.1.35). Catalysed by glutamate N-acetyltransferase / amino-acid N-acetyltransferase: argJ.

Pentose phosphate pathway, non-oxidative phase, fructose-6P => ribose-5P (module M00007, complete in this genome)
(1) D-Fructose 6-phosphate + D-Glyceraldehyde 3-phosphate <=> D-Erythrose 4-phosphate + D-Xylulose 5-phosphate (R01067, EC 2.2.1.1). Catalysed by transketolase: G7071_15505.
(2) D-Erythrose 4-phosphate + D-Fructose 6-phosphate <=> Sedoheptulose 7-phosphate + D-Glyceraldehyde 3-phosphate. Sedoheptulose 7-phosphate + D-Glyceraldehyde 3-phosphate <=> D-Erythrose 4-phosphate + D-Fructose 6-phosphate (R08575, EC 2.2.1.2). Catalysed by transaldolase: tal (G7071_15510).
(3) Sedoheptulose 7-phosphate + D-Glyceraldehyde 3-phosphate <=> D-Ribose 5-phosphate + D-Xylulose 5-phosphate (R01641, EC 2.2.1.1). Catalysed by transketolase: G7071_15505.
(4) D-Xylulose 5-phosphate <=> D-Ribulose 5-phosphate. D-Ribulose 5-phosphate <=> D-Xylulose 5-phosphate (R01529, EC 5.1.3.1). Catalysed by ribulose-phosphate 3-epimerase: rpe (G7071_14135).
(5) D-Ribulose 5-phosphate <=> D-Ribose 5-phosphate. D-Ribose 5-phosphate <=> D-Ribulose 5-phosphate (R01056, EC 5.3.1.6). Catalysed by ribose 5-phosphate isomerase B: G7071_18390.

Serine biosynthesis, glycerate-3P => serine (module M00020, complete in this genome)
(1) 3-Phospho-D-glycerate <=> 3-Phosphonooxypyruvate. 3-Phospho-D-glycerate + NAD+ <=> 3-Phosphonooxypyruvate + NADH + H+ (R01513, EC 1.1.1.95). Catalysed by D-3-phosphoglycerate dehydrogenase / 2-oxoglutarate reductase: serA (G7071_12525), G7071_17970.
(2) 3-Phosphonooxypyruvate <=> O-Phospho-L-serine. O-Phospho-L-serine + 2-Oxoglutarate <=> 3-Phosphonooxypyruvate + L-Glutamate (R04173, EC 2.6.1.52). Catalysed by phosphoserine aminotransferase: G7071_02165.
(3) O-Phospho-L-serine => L-Serine. O-Phospho-L-serine + H2O <=> L-Serine + Orthophosphate (R00582, EC 3.1.3.3). Catalysed by phosphoserine phosphatase: serB (G7071_15270).

Proline biosynthesis, glutamate => proline (module M00015, complete in this genome)
(1) L-Glutamate => L-Glutamyl 5-phosphate. ATP + L-Glutamate <=> ADP + L-Glutamyl 5-phosphate (R00239, EC 2.7.2.11). Catalysed by glutamate 5-kinase: G7071_18160.
(2) L-Glutamyl 5-phosphate => L-Glutamate 5-semialdehyde. L-Glutamate 5-semialdehyde + Orthophosphate + NADP+ <=> L-Glutamyl 5-phosphate + NADPH + H+ (R03313, EC 1.2.1.41). Catalysed by glutamate-5-semialdehyde dehydrogenase: G7071_11480.
(3) L-Glutamate 5-semialdehyde => (S)-1-Pyrroline-5-carboxylate. L-Glutamate 5-semialdehyde <=> (S)-1-Pyrroline-5-carboxylate + H2O (R03314). Non-enzymatic.
(4) (S)-1-Pyrroline-5-carboxylate => L-Proline. L-Proline + NADP+ <=> (S)-1-Pyrroline-5-carboxylate + NADPH + H+ (R01251, EC 1.5.1.2). Catalysed by pyrroline-5-carboxylate reductase: proC (G7071_02770).

Arginine biosynthesis, ornithine => arginine (module M00844, complete in this genome)
(1) Carbamoyl phosphate + L-Ornithine => L-Citrulline. Carbamoyl phosphate + L-Ornithine <=> Orthophosphate + L-Citrulline (R01398, EC 2.1.3.3). Catalysed by ornithine carbamoyltransferase: argF (G7071_14290).
(2) L-Citrulline + L-Aspartate => N-(L-Arginino)succinate. ATP + L-Citrulline + L-Aspartate <=> AMP + Diphosphate + N-(L-Arginino)succinate (R01954, EC 6.3.4.5). Catalysed by argininosuccinate synthase: argG (G7071_14300).
(3) N-(L-Arginino)succinate => L-Arginine + Fumarate. N-(L-Arginino)succinate <=> Fumarate + L-Arginine (R01086, EC 4.3.2.1). Catalysed by argininosuccinate lyase: argH (G7071_14305).

Lysine biosynthesis, succinyl-DAP pathway, aspartate => lysine (module M00016, partly present)
(1) L-Aspartate => 4-Phospho-L-aspartate. ATP + L-Aspartate <=> ADP + 4-Phospho-L-aspartate (R00480, EC 2.7.2.4). Catalysed by aspartate kinase: G7071_03730.
(2) 4-Phospho-L-aspartate => L-Aspartate 4-semialdehyde. Reaction R02291. No gene is listed for this step.
(3) L-Aspartate 4-semialdehyde => (2S,4S)-4-Hydroxy-2,3,4,5-tetrahydrodipicolinate. L-Aspartate 4-semialdehyde + Pyruvate <=> (2S,4S)-4-Hydroxy-2,3,4,5-tetrahydrodipicolinate + H2O (R10147, EC 4.3.3.7). Catalysed by 4-hydroxy-tetrahydrodipicolinate synthase: dapA (G7071_13150).
(4) (2S,4S)-4-Hydroxy-2,3,4,5-tetrahydrodipicolinate => 2,3,4,5-Tetrahydrodipicolinate. Reaction R04198 or R04199. No gene is listed for this step.
(5) 2,3,4,5-Tetrahydrodipicolinate => N-Succinyl-2-L-amino-6-oxoheptanedioate. Succinyl-CoA + 2,3,4,5-Tetrahydrodipicolinate + H2O <=> CoA + N-Succinyl-2-L-amino-6-oxoheptanedioate (R04365, EC 2.3.1.117). Catalysed by 2,3,4,5-tetrahydropyridine-2,6-dicarboxylate N-succinyltransferase: dapD (G7071_00585).
(6) N-Succinyl-2-L-amino-6-oxoheptanedioate => N-Succinyl-LL-2,6-diaminoheptanedioate. N-Succinyl-LL-2,6-diaminoheptanedioate + 2-Oxoglutarate <=> N-Succinyl-2-L-amino-6-oxoheptanedioate + L-Glutamate (R04475, EC 2.6.1.17). Catalysed by acetylornithine/N-succinyldiaminopimelate aminotransferase: G7071_14285; N-succinyldiaminopimelate aminotransferase: G7071_06620.
(7) N-Succinyl-LL-2,6-diaminoheptanedioate => LL-2,6-Diaminoheptanedioate. N-Succinyl-LL-2,6-diaminoheptanedioate + H2O <=> Succinate + LL-2,6-Diaminoheptanedioate (R02734, EC 3.5.1.18). Catalysed by succinyl-diaminopimelate desuccinylase: G7071_00545.
(8) LL-2,6-Diaminoheptanedioate <=> meso-2,6-Diaminoheptanedioate (R02735, EC 5.1.1.7). Catalysed by diaminopimelate epimerase: G7071_01870.
(9) meso-2,6-Diaminoheptanedioate => L-Lysine. meso-2,6-Diaminoheptanedioate <=> L-Lysine + CO2 (R00451, EC 4.1.1.20). Catalysed by diaminopimelate decarboxylase: lysA (G7071_11060).

Shikimate pathway, phosphoenolpyruvate + erythrose-4P => chorismate (module M00022, partly present)
(1) Phosphoenolpyruvate + D-Erythrose 4-phosphate => 2-Dehydro-3-deoxy-D-arabino-heptonate 7-phosphate. Phosphoenolpyruvate + D-Erythrose 4-phosphate + H2O <=> 2-Dehydro-3-deoxy-D-arabino-heptonate 7-phosphate + Orthophosphate (R01826, EC 2.5.1.54). Catalysed by 3-deoxy-7-phosphoheptulonate synthase: G7071_16905.
(2) 2-Dehydro-3-deoxy-D-arabino-heptonate 7-phosphate => 3-Dehydroquinate. 2-Dehydro-3-deoxy-D-arabino-heptonate 7-phosphate <=> 3-Dehydroquinate + Orthophosphate (R03083, EC 4.2.3.4). Catalysed by 3-dehydroquinate synthase: G7071_16205.
(3) 3-Dehydroquinate => 3-Dehydroshikimate. 3-Dehydroquinate <=> 3-Dehydroshikimate + H2O (R03084, EC 4.2.1.10). Catalysed by 3-dehydroquinate dehydratase II: G7071_16200.
(4) 3-Dehydroshikimate => Shikimate. Reaction R02413. No gene is listed for this step.
(5) Shikimate => Shikimate 3-phosphate. ATP + Shikimate <=> ADP + Shikimate 3-phosphate (R02412, EC 2.7.1.71). Catalysed by shikimate kinase: G7071_16210.
(6) Shikimate 3-phosphate => 5-O-(1-Carboxyvinyl)-3-phosphoshikimate. Phosphoenolpyruvate + Shikimate 3-phosphate <=> Orthophosphate + 5-O-(1-Carboxyvinyl)-3-phosphoshikimate (R03460, EC 2.5.1.19). Catalysed by 3-phosphoshikimate 1-carboxyvinyltransferase: aroA (G7071_10880).
(7) 5-O-(1-Carboxyvinyl)-3-phosphoshikimate => Chorismate. 5-O-(1-Carboxyvinyl)-3-phosphoshikimate <=> Chorismate + Orthophosphate (R01714, EC 4.2.3.5). Catalysed by chorismate synthase: aroC (G7071_16215).

Tryptophan biosynthesis, chorismate => tryptophan (module M00023, partly present)
(1) Chorismate => Anthranilate. Chorismate + Ammonia <=> Anthranilate + Pyruvate + H2O (R00985, EC 4.1.3.27). Catalysed by anthranilate synthase component II: G7071_06015. Alternatively: Chorismate + L-Glutamine <=> Anthranilate + Pyruvate + L-Glutamate (R00986, EC 4.1.3.27). Catalysed by anthranilate synthase component II: G7071_06015.
(2) Anthranilate => N-(5-Phospho-D-ribosyl)anthranilate. N-(5-Phospho-D-ribosyl)anthranilate + Diphosphate <=> Anthranilate + 5-Phospho-alpha-D-ribose 1-diphosphate (R01073, EC 2.4.2.18). Catalysed by anthranilate phosphoribosyltransferase: trpD (G7071_17130).
(3) N-(5-Phospho-D-ribosyl)anthranilate <=> 1-(2-Carboxyphenylamino)-1-deoxy-D-ribulose 5-phosphate (R03509, EC 5.3.1.24). Catalysed by phosphoribosyl isomerase A: priA.
(4) 1-(2-Carboxyphenylamino)-1-deoxy-D-ribulose 5-phosphate => Indoleglycerol phosphate. 1-(2-Carboxyphenylamino)-1-deoxy-D-ribulose 5-phosphate <=> Indoleglycerol phosphate + CO2 + H2O (R03508, EC 4.1.1.48). Catalysed by indole-3-glycerol phosphate synthase: trpC (G7071_13400).
(5) Indoleglycerol phosphate => L-Tryptophan. L-Serine + Indoleglycerol phosphate <=> L-Tryptophan + D-Glyceraldehyde 3-phosphate + H2O (R02722, EC 4.2.1.20). Catalysed by tryptophan synthase alpha chain: G7071_13410; tryptophan synthase beta chain: trpB (G7071_13405).

Methionine biosynthesis, aspartate => homoserine => methionine (module M00017, partly present)
(1) L-Aspartate => 4-Phospho-L-aspartate. Reaction R00480 (G7071_03730), as in step 1 of module M00016.
(2) 4-Phospho-L-aspartate => L-Aspartate 4-semialdehyde. Reaction R02291. No gene is listed for this step.
(3) L-Aspartate 4-semialdehyde => L-Homoserine. L-Homoserine + NAD+ <=> L-Aspartate 4-semialdehyde + NADH + H+ (R01773, EC 1.1.1.3). Catalysed by homoserine dehydrogenase: G7071_11065. Alternatively: L-Homoserine + NADP+ <=> L-Aspartate 4-semialdehyde + NADPH + H+ (R01775, EC 1.1.1.3). Catalysed by homoserine dehydrogenase: G7071_11065.
(4) L-Homoserine => O-Succinyl-L-homoserine. Reaction R01777. No gene is listed for this step.
(5) O-Succinyl-L-homoserine => L-Cystathionine. O-Succinyl-L-homoserine + L-Cysteine <=> L-Cystathionine + Succinate (R03260, EC 2.5.1.48). Catalysed by cystathionine gamma-synthase: G7071_01005, G7071_17765.
(6) From the product of step 3: L-Homoserine => O-Phospho-L-homoserine. ATP + L-Homoserine <=> ADP + O-Phospho-L-homoserine (R01771, EC 2.7.1.39). Catalysed by homoserine kinase: G7071_11075.
(7) O-Phospho-L-homoserine => L-Cystathionine. Reaction R13363. No gene is listed for this step.
(8) L-Cystathionine => L-Homocysteine. Reaction R01286. No gene is listed for this step.
(9) L-Homocysteine => L-Methionine. 5-Methyltetrahydrofolate + L-Homocysteine <=> Tetrahydrofolate + L-Methionine (R00946, EC 2.1.1.13). Catalysed by 5-methyltetrahydrofolate--homocysteine methyltransferase: metH (G7071_14955).

Phenylalanine biosynthesis, chorismate => phenylpyruvate => phenylalanine (module M00024, partly present)
(1) Chorismate <=> Prephenate (R01715, EC 5.4.99.5). Catalysed by chorismate mutase: aroH (G7071_14430).
(2) Prephenate => Phenylpyruvate. Prephenate <=> Phenylpyruvate + H2O + CO2 (R01373, EC 4.2.1.51). Catalysed by prephenate dehydratase: G7071_04665.
(3) Phenylpyruvate => L-Phenylalanine. L-Phenylalanine + 2-Oxoglutarate <=> Phenylpyruvate + L-Glutamate (R00694, EC 2.6.1.9). Catalysed by histidinol-phosphate aminotransferase: hisC, G7071_16620.

Formaldehyde assimilation, ribulose monophosphate pathway (module M00345, partly present)
(1) D-Ribulose 5-phosphate + Formaldehyde <=> D-arabino-Hex-3-ulose 6-phosphate. Reaction R05338. No gene is listed for this step.
(2) D-arabino-Hex-3-ulose 6-phosphate <=> D-Fructose 6-phosphate. Reaction R05339. No gene is listed for this step.
(3) D-Fructose 6-phosphate <=> D-Fructose 1,6-bisphosphate. ATP + D-Fructose 6-phosphate <=> ADP + D-Fructose 1,6-bisphosphate (R00756, EC 2.7.1.11). Catalysed by ATP-dependent phosphofructokinase / diphosphate-dependent phosphofructokinase: G7071_16925.
(4) D-Fructose 1,6-bisphosphate <=> D-Glyceraldehyde 3-phosphate. D-Fructose 1,6-bisphosphate <=> Glycerone phosphate + D-Glyceraldehyde 3-phosphate (R01068, EC 4.1.2.13). Catalysed by fructose-bisphosphate aldolase, class II: fbaA (G7071_06660).

Citrate cycle, first carbon oxidation, oxaloacetate => 2-oxoglutarate (module M00010, partly present)
(1) Oxaloacetate + Acetyl-CoA => Citrate. Citrate + CoA <=> Acetyl-CoA + H2O + Oxaloacetate (R00351, EC 2.3.3.1). Catalysed by citrate synthase: G7071_02150, G7071_08255.
(2) Citrate => Isocitrate. Reaction R01325 then R01900 or R01324. No gene is listed for this step.
(3) Isocitrate => 2-Oxoglutarate. Isocitrate + NADP+ <=> Oxalosuccinate + NADPH + H+ (R01899, EC 1.1.1.42). Catalysed by isocitrate dehydrogenase: G7071_08735. Then: Oxalosuccinate <=> 2-Oxoglutarate + CO2 (R00268, EC 1.1.1.42). Catalysed by isocitrate dehydrogenase: G7071_08735. Alternatively: Isocitrate + NADP+ <=> 2-Oxoglutarate + CO2 + NADPH + H+ (R00267, EC 1.1.1.42). Catalysed by isocitrate dehydrogenase: G7071_08735.

Further reactions
* L-Threonine => 2-Oxobutanoate. L-Threonine <=> 2-Oxobutanoate + Ammonia (R00996, EC 4.3.1.19). Catalysed by threonine dehydratase: G7071_00985.
* L-Methionine => S-Adenosyl-L-methionine. Orthophosphate + Diphosphate + S-Adenosyl-L-methionine <=> ATP + L-Methionine + H2O (R00177, EC 2.5.1.6). Catalysed by S-adenosylmethionine synthetase: G7071_14085.
* S-Adenosyl-L-homocysteine => S-Ribosyl-L-homocysteine. S-Adenosyl-L-homocysteine + H2O <=> S-Ribosyl-L-homocysteine + Adenine (R00194, EC 3.2.2.9). Catalysed by adenosylhomocysteine nucleosidase: G7071_15155.
* O-Phospho-L-homoserine => L-Threonine. O-Phospho-L-homoserine + H2O <=> L-Threonine + Orthophosphate (R01466, EC 4.2.3.1). Catalysed by threonine synthase: G7071_07725, G7071_11070.
* (R)-2-Methylmalate => 2-Methylmaleate. (R)-2-Methylmalate <=> 2-Methylmaleate + H2O (R03896, EC 4.2.1.35). Catalysed by 3-isopropylmalate/(R)-2-methylmalate dehydratase small subunit: leuD (G7071_17790).
* 2-Methylmaleate => D-erythro-3-Methylmalate. 2-Methylmaleate + H2O <=> D-erythro-3-Methylmalate (R03898, EC 4.2.1.35). Catalysed by 3-isopropylmalate/(R)-2-methylmalate dehydratase small subunit: leuD.
* D-erythro-3-Methylmalate => 2-Oxobutanoate. 2-Oxobutanoate + CO2 + NADH + H+ <=> D-erythro-3-Methylmalate + NAD+ (R00994, EC 1.1.1.85). Catalysed by 3-isopropylmalate dehydrogenase: G7071_17935.
* 3-(4-Hydroxyphenyl)pyruvate => L-Tyrosine. L-Tyrosine + 2-Oxoglutarate <=> 3-(4-Hydroxyphenyl)pyruvate + L-Glutamate (R00734, EC 2.6.1.9). Catalysed by histidinol-phosphate aminotransferase: hisC, G7071_16620.
* L-Arogenate => L-Phenylalanine. L-Arogenate <=> L-Phenylalanine + H2O + CO2 (R00691, EC 4.2.1.51). Catalysed by prephenate dehydratase: G7071_04665.
* O-Acetyl-L-serine + Hydrogen sulfide => L-Cysteine. O-Acetyl-L-serine + Hydrogen sulfide <=> L-Cysteine + Acetate (R00897, EC 2.5.1.47). Catalysed by cysteine synthase: G7071_06405.
* L-Serine + L-Homocysteine => L-Cystathionine. L-Serine + L-Homocysteine <=> L-Cystathionine + H2O (R01290, EC 4.2.1.22). Catalysed by cystathionine beta-synthase: G7071_01135.
* D-Ribose 5-phosphate => 5-Phospho-alpha-D-ribose 1-diphosphate. ATP + D-Ribose 5-phosphate <=> AMP + 5-Phospho-alpha-D-ribose 1-diphosphate (R01049, EC 2.7.6.1). Catalysed by ribose-phosphate pyrophosphokinase: G7071_01265.
* N6-(L-1,3-Dicarboxypropyl)-L-lysine => L-Lysine. N6-(L-1,3-Dicarboxypropyl)-L-lysine + NAD+ + H2O <=> L-Lysine + 2-Oxoglutarate + NADH + H+ (R00715, EC 1.5.1.7). Catalysed by saccharopine dehydrogenase (NAD+, L-lysine forming): G7071_01015.
* 3-Methyl-2-oxobutanoic acid => alpha-Isopropylmalate. alpha-Isopropylmalate + CoA <=> Acetyl-CoA + 3-Methyl-2-oxobutanoic acid + H2O (R01213, EC 2.3.3.13). Catalysed by 2-isopropylmalate synthase: leuA (G7071_11795), G7071_17910.
* alpha-Isopropylmalate => (2R,3S)-3-Isopropylmalate. (2R,3S)-3-Isopropylmalate <=> alpha-Isopropylmalate (R10170, EC 4.2.1.33). Catalysed by 3-isopropylmalate/(R)-2-methylmalate dehydratase small subunit: leuD.
* (2R,3S)-3-Isopropylmalate => 4-Methyl-2-oxopentanoate. (2R,3S)-3-Isopropylmalate + NAD+ <=> 4-Methyl-2-oxopentanoate + CO2 + NADH + H+ (R10052, EC 1.1.1.85). Catalysed by 3-isopropylmalate dehydrogenase: G7071_17935.
* L-Aspartate => L-Asparagine. ATP + L-Aspartate + L-Glutamine + H2O <=> AMP + Diphosphate + L-Asparagine + L-Glutamate (R00578, EC 6.3.5.4). Catalysed by asparagine synthase (glutamine-hydrolysing): asnB (G7071_16525).
* L-Glutamate => L-Glutamine. ATP + L-Glutamate + Ammonia <=> ADP + Orthophosphate + L-Glutamine (R00253, EC 6.3.1.2). Catalysed by glutamine synthetase: glnA (G7071_12200), G7071_13005, glnA (G7071_13025), G7071_13030.
* L-Glutamine => L-Glutamate. 2 L-Glutamate + NADP+ <=> L-Glutamine + 2-Oxoglutarate + NADPH + H+ (R00114, EC 1.4.1.13). Catalysed by glutamate synthase (NADPH) large chain: gltB (G7071_13425); glutamate synthase (NADPH) small chain: G7071_13430.
* L-Threonine <=> Glycine. L-Threonine <=> Glycine + Acetaldehyde (R00751, EC 4.1.2.48). Catalysed by threonine aldolase: G7071_16900.
* Glycine <=> L-Serine. 5,10-Methylenetetrahydrofolate + Glycine + H2O <=> Tetrahydrofolate + L-Serine (R00945, EC 2.1.2.1). Catalysed by glycine hydroxymethyltransferase: G7071_13310.
* L-Serine => Pyruvate. L-Serine <=> Pyruvate + Ammonia (R00220, EC 4.3.1.19). Catalysed by threonine dehydratase: G7071_00985.
* 2-Oxoglutarate <=> L-Glutamate. L-Alanine + 2-Oxoglutarate <=> Pyruvate + L-Glutamate (R00258, EC 2.6.1.2). Catalysed by alanine-synthesizing transaminase: G7071_05270.
* (S)-1-Pyrroline-5-carboxylate => L-Proline. L-Proline + NAD+ <=> (S)-1-Pyrroline-5-carboxylate + NADH + H+ (R01248, EC 1.5.1.2). Catalysed by pyrroline-5-carboxylate reductase: proC.
* O-Phospho-L-serine => L-Cysteine. O-Phospho-L-serine + Hydrogen sulfide <=> L-Cysteine + Orthophosphate (R07274, EC 2.5.1.47). Catalysed by cysteine synthase: G7071_06405.
* L-Histidinol => L-Histidine. L-Histidinol + 2 NAD+ + H2O <=> L-Histidine + 2 NADH + 2 H+ (R01158, EC 1.1.1.23). Catalysed by histidinol dehydrogenase: hisD.
* L-Leucine <=> 4-Methyl-2-oxopentanoate. L-Leucine + 2-Oxoglutarate <=> 4-Methyl-2-oxopentanoate + L-Glutamate (R01090, EC 2.6.1.42). Catalysed by branched-chain amino acid aminotransferase: G7071_13375, G7071_17930.

Modules complete in this genome
* Valine/isoleucine biosynthesis, pyruvate => valine / 2-oxobutanoate => isoleucine (M00019)
* Serine biosynthesis, glycerate-3P => serine (M00020)
* Histidine biosynthesis, PRPP => histidine (M00026)
* Ornithine biosynthesis, glutamate => ornithine (M00028)
* Glycolysis, core module involving three-carbon compounds (M00002)
* PRPP biosynthesis, ribose-5P => PRPP (M00005)
* Pentose phosphate pathway, non-oxidative phase, fructose-6P => ribose-5P (M00007)
* Proline biosynthesis, glutamate => proline (M00015)
* Isoleucine biosynthesis, threonine => 2-oxobutanoate => isoleucine (M00570)
* Arginine biosynthesis, ornithine => arginine (M00844)
